Phenylalanine metabolism in Loigolactobacillus coryniformis subsp. coryniformis CECT 5711
Subsystem of Lactobacillus coryniformis subsp. coryniformis CECT 5711 (Tjmoutinho/Lactobacillus), a genome-scale metabolic model of Loigolactobacillus coryniformis subsp. coryniformis CECT 5711. It holds 4 reactions and 4 genes.
The model file names no subsystems; reactions are grouped by the subsystem or pathway that their identifiers have in BiGG, VMH, KEGG or MetaCyc, so a group may be only a fragment of its pathway.

reaction | equation | compartment | EC | gene rule | PMID
acetaldehyde:NAD+ oxidoreductase (CoA-acetylating) | NAD + CoA + Acetaldehyde ⇌ NADH + Acetyl-CoA + H+ | cytosol | 1.2.1.10 | 1185325_._3_._peg_._1787 or 1185325_._3_._peg_._2224 | -
2-Hydroxy-6-oxonona-2,4-diene-1,9-dioate succinylhydrolase | H2O + 2-Hydroxy-6-oxonona-2,4-diene-1,9-dioate → Succinate + H+ + Oxopent-4-enoate | cytosol | 3.7.1.-, 3.7.1.14 | 1185325_._3_._peg_._226 | -
2-hydroxy-6-ketononotrienedioate hydrolase | H2O + 2-Hydroxy-6-ketononatrienedioate → H+ + Fumarate + Oxopent-4-enoate | cytosol | 3.7.1.-, 3.7.1.14 | 1185325_._3_._peg_._226 | -
L-Phenylalanine:2-oxoglutarate aminotransferase | 2-Oxoglutarate + L-Phenylalanine ⇌ L-Glutamate + Phenylpyruvate | cytosol | 2.6.1.1, 2.6.1.5, 2.6.1.57 | 1185325_._3_._peg_._1104 | -